Fructose and mannose metabolism in an organism or community that the file does not name
Subsystem of SRR9220271.asm1 (Gibbons-Lab/2021_microbiome_course_data), a genome-scale metabolic model of an organism or community that the file does not name. It holds 9 reactions and 8 genes.
The model file names no subsystems; reactions are grouped by the subsystem or pathway that their identifiers have in BiGG, VMH, KEGG or MetaCyc, so a group may be only a fragment of its pathway.

reaction | equation | compartment | EC | gene rule | PMID
A6PAG | ATP + D-Galactose -> ADP + D-Galactose 6-phosphate + H+ | cytosol | - | k141_3_33 | -
A6PAG2 | ATP + Beta D-Galactose -> ADP + D-Galactose 6-phosphate + H+ | cytosol | - | k141_3_33 | -
ABFPT2 | ATP + Beta-D-fructose -> ADP + D-Fructose 6-phosphate + H+ | cytosol | - | - | -
CD6P | CTP + D-Fructose 6-phosphate -> CDP + D-Fructose 1,6-bisphosphate + H+ | cytosol | - | k141_20_8 | -
ID6P | D-Fructose 6-phosphate + ITP -> D-Fructose 1,6-bisphosphate + H+ + IDP | cytosol | - | k141_20_8 | -
UTP:D-fructose-6-phosphate 1-phosphotransferase EC:2.7.1.11 | D-Fructose 6-phosphate + UTP -> D-Fructose 1,6-bisphosphate + H+ + UDP | cytosol | - | k141_20_8 | -
D Fructose 1 phosphate D glyceraldehyde 3 phosphate lyase | D-Fructose 1-phosphate <-> Dihydroxyacetone phosphate + D-Glyceraldehyde | cytosol | 4.1.2.13 | k141_3_153 or k141_3_160 or k141_52_80 | -
L-rhamnose transport via proton symport | H+ [extracellular space] + L-Rhamnose [extracellular space] -> H+ [cytosol] + L-Rhamnose [cytosol] | several | - | k141_47_28 | -
D sorbitol dehydrogenase  D fructose producing | NAD+ + D-Sorbitol -> D-Fructose + H+ + NADH | cytosol | 1.1.1.14, 1.1.1.15 | k141_42_45 or k141_46_5 | -

Genes: k141_3_33, k141_20_8, k141_3_153, k141_3_160, k141_52_80, k141_47_28, k141_42_45, k141_46_5